One subsystem of Path2Models BMID000000140700, a genome-scale metabolic model of Burkholderia pseudomallei (strain K96243): 7 reactions and 24 genes.
The model assigns no subsystems; reactions are grouped by the KEGG pathway of their KEGG reaction, so a group may be only a fragment of its pathway. Arrows are two-way because the pipeline did not curate directions.

1. L-Alanine:NAD+ oxidoreductase (deaminating), EC 1.4.1.1
   H2O + L-alanine zwitterion + NAD(+) <=> H(+) + NADH(2-) + NH4(+) + pyruvate  (intracellular)
   Genes: BPSS1090 or BPSL1476 or MetaCyc_GJNI_4652_MONOMER
   KEGG R00396

2. L-glutamate:NAD+ oxidoreductase (deaminating), EC 1.4.1.2, 1.4.1.3, 1.4.1.4
   H2O + NAD(+) + L-glutamate <=> H(+) + NADH(2-) + NH4(+) + 2-oxoglutarate  (intracellular)
   Genes: BPSL2925 or BPSL3158 or BPSL3159
   KEGG R00243

3. Taurine, 2-oxoglutarate:O2 oxidoreductase (sulfite-forming), EC 1.14.11.17
   CO(2) + ammonioacetaldehyde + succinate(2-) + HSO(3)(-) <=> 2-oxoglutarate + taurine + dioxygen  (intracellular)
   Genes: BPSL2227 or BPSS0608 or BPSS0665 or BPSS0824 or BPSS1165 or BPSS1575 or BPSS2294 or MetaCyc_GJNI_4216_MONOMER or MetaCyc_GJNI_4728_MONOMER or MetaCyc_GJNI_5143_MONOMER
   KEGG R05320

4. (5-L-glutamyl)-peptide:taurine 5-glutamyltransferase, EC 2.3.2.2
   taurine + (5-L-Glutamyl)-peptide <=> a peptide + 5-Glutamyl-taurine  (intracellular)
   Genes: BPSL0416 or BPSL0692 or BPSS1288
   KEGG R01687

5. isethionate:ferricytochrome-c oxidoreductase, EC 1.1.2.-
   2 H(+) + sulfoacetaldehyde + 2 ferrocytochrome c <=> 2-hydroxyethane-1-sulfonate + 2 ferricytochrome c  (intracellular)
   Genes: BPSS1800
   KEGG R06981

6. acetyl-CoA:phosphate acetyltransferase, EC 2.3.1.8
   CoA + acetyl phosphate(2-) <=> acetyl-CoA(4-) + phosphate  (intracellular)
   Genes: BPSS1955 or MetaCyc_GJNI_5531_MONOMER
   KEGG R00230

7. ATP:acetate phosphotransferase, EC 2.7.2.1, 2.7.2.15
   acetyl phosphate(2-) + ADP <=> acetate + ATP  (intracellular)
   Genes: BPSS1956 or MetaCyc_GJNI_5532_MONOMER
   KEGG R00315

Genes: BPSS1090, BPSL1476, MetaCyc_GJNI_4652_MONOMER, BPSL2925, BPSL3158, BPSL3159, BPSL2227, BPSS0608, BPSS0665, BPSS0824, BPSS1165, BPSS1575, BPSS2294, MetaCyc_GJNI_4216_MONOMER, MetaCyc_GJNI_4728_MONOMER, MetaCyc_GJNI_5143_MONOMER, BPSS1800, BPSS1955, MetaCyc_GJNI_5531_MONOMER, BPSL0416, BPSL0692, BPSS1288, BPSS1956, MetaCyc_GJNI_5532_MONOMER

Subsystem: Taurine and hypotaurine metabolism